EMBL GEMs Acidaminococcus intestini RyC MR95: 4 hydroxyphenylacetate catabolism
Organism: Acidaminococcus intestini RyC MR95
4 reactions and 1 gene.
The model file names no subsystems; reactions are grouped by the subsystem or pathway that their identifiers have in BiGG, VMH, KEGG or MetaCyc, so a group may be only a fragment of its pathway.

reaction | equation | compartment | EC | gene rule | PMID
4HOXPACMOF: 4 hydroxyphenylacetate 3 monooxygenase FADH2 | FADH2 + O2 + 4-Hydroxyphenylacetate → FAD + H2O + 3-4-Dihydroxyphenylacetate | cytosol | 1.14.14.9 | - | -
DHPDO: 3 4 dihydroxyphenylacetate 2 3 dioxygenase | O2 + 3-4-Dihydroxyphenylacetate → H+ + 2-Hydroxy-5-carboxymethylmuconate-Semialdehyde | cytosol | 1.13.11.15 | - | -
CMHMI: 5 carboxymethyl 2 hydroxymuconate delta isomerase | 5-Carboxymethyl-2-hydroxymuconate → 5-Carboxy-2-oxohept-3-enedioate | cytosol | 5.3.3.10 | - | -
OPTCCL: 5 carboxy 2 oxohept 3 enedioate decarboxylation | H+ + 5-Carboxy-2-oxohept-3-enedioate → CO2 + 2-Hydroxyhepta-2-4-dienedioate | cytosol | - | WP_009014868.1 | -